MetaCyc:urea cycle in an organism or community that the file does not name
Subsystem of Model Exported from COBRA Toolbox (emilpaulitz/PCM), a genome-scale metabolic model of an organism or community that the file does not name. It holds 7 reactions and 5 genes.

1. rxn07456, EC 6.3.5.5
   2 Adenosine 5-triphosphate + Bicarbonate + Ammonia → 2 Adenosine 5-diphosphate + Orthophosphate + 2 H+, proton + Carbamoyl phosphate  (chloroplast)
   Genes: ATZin9_1G36540

2. 2-(Nomega-L-arginino)succinate arginine-lyase (fumarate-forming) (reversible), EC 4.3.2.1
   L-Arginine + 2 H+, proton + Fumarate → N-(L-Arginino)succinate  (chloroplast)
   Genes: ATZin9_5G19190

3. 2-(Nomega-L-arginino)succinate arginine-lyase (fumarate-forming), EC 4.3.2.1
   N-(L-Arginino)succinate → L-Arginine + 2 H+, proton + Fumarate  (chloroplast)
   Genes: ATZin9_5G19190

4. Carbamoyl-phosphate:L-ornithine carbamoyltransferase, EC 2.1.3.3
   L-Ornithine + Carbamoyl phosphate → Orthophosphate + L-Citrulline  (chloroplast)
   Genes: ATZin9_1G67130

5. Carbamoyl-phosphate:L-ornithine carbamoyltransferase (reversible), EC 2.1.3.3
   Orthophosphate + L-Citrulline → L-Ornithine + Carbamoyl phosphate  (chloroplast)
   Genes: ATZin9_1G67130

6. L-Citrulline:L-aspartate ligase (AMP-forming), EC 6.3.4.5
   Adenosine 5-triphosphate + Aspartate + L-Citrulline → Adenosine 5-monophosphate + Diphosphate, Pyrophosphate + N-(L-Arginino)succinate  (chloroplast)
   Genes: ATZin9_4G32250

7. rxn07456, EC 6.3.5.5
   2 Adenosine 5-triphosphate + Bicarbonate + Ammonia → 2 Adenosine 5-diphosphate + Orthophosphate + 2 H+, proton + Carbamoyl phosphate  (chloroplast)
   Genes: ATZin9_3G36680

Genes: ATZin9_5G19190, ATZin9_1G67130, ATZin9_4G32250, ATZin9_1G36540, ATZin9_3G36680